Model Exported from COBRA Toolbox (emilpaulitz/PCM): Glycine, serine and threonine metabolism
Organism: an organism or community that the file does not name
22 reactions and 30 genes.

- Adenosine 5-triphosphate + Aspartate -> Adenosine 5-diphosphate + Aspartyl-4-phosphate in the chloroplast. ATP:L-aspartate 4-phosphotransferase (EC 2.7.2.4), encoded by ATTul_0_3G11080 or ATTul_0_4G27430 or ATTul_0_5G20990.
- NADP+ + Orthophosphate + Aspartate 4-semialdehyde <-> NADPH + H+, proton + Aspartyl-4-phosphate in the chloroplast. L-Aspartate-4-semialdehyde:NADP+ oxidoreductase (phosphorylating) (EC 1.2.1.11), no gene assigned.
- NAD+ + 3-Phosphoglycerate <-> NADH + H+, proton + 3-Phosphohydroxypyruvate in the chloroplast. 3-Phospho-D-glycerate:NAD+ 2-oxidoreductase (EC 1.1.1.95), encoded by ATTul_0_1G26490 or ATTul_0_3G28630 or ATTul_0_4G41770.
- NAD+ + Homoserine <-> NADH + H+, proton + Aspartate 4-semialdehyde in the chloroplast. L-Homoserine:NAD+ oxidoreductase (EC 1.1.1.3), encoded by ATTul_0_4G27430.
- NADP+ + Homoserine <-> NADPH + H+, proton + Aspartate 4-semialdehyde in the chloroplast. L-homoserine:NADP+ oxidoreductase (EC 1.1.1.3), encoded by ATTul_0_4G27430.
- H2O, water + NAD+ + Betaine aldehyde <-> NADH + 2 H+, proton + Betaine in the chloroplast. p-cumic alcohol:NAD+ oxidoreductase (EC 1.2.1.8), encoded by At1g74920. Imported from aragem model, gpr from Uniprot
- O2, oxygen + 2 H+, proton + 2 Reduced ferredoxin + Choline -> 2 H2O, water + 2 Oxidized ferredoxin + Betaine aldehyde in the chloroplast. choline,reduced-ferredoxin:oxygen oxidoreductase (EC 1.14.15.7), encoded by At4g29890. Imported from aragem model, gpr from Uniprot
- H2O, water + O-Phosphoserine -> Orthophosphate + Serine in the chloroplast. O-phospho-L-serine phosphohydrolase (EC 3.1.3.3), encoded by ATTul_0_1G27350.
- Serine -> Ammonia + Pyruvate in the chloroplast. L-serine ammonia-lyase (EC 4.3.1.19, 4.3.1.17), encoded by ATTul_0_3G18830.
- Pyruvate + Serine + H+, proton <-> L-Alanine + Hydroxypyruvate in the chloroplast. L-serine:pyruvate aminotransferase (EC 2.6.1.51), encoded by Potri.001G253300 or Potri.009G047700. Evidence and GPR from Uniprot or BRENDA
- NADH + Hydroxypyruvate -> NAD+ + Glycerate in the chloroplast. D-glycerate:NAD+ 2-oxidoreductase (EC 1.1.1.26, 1.1.1.29, 1.1.1.81), no gene assigned. Imported from aragem model, gpr from Uniprot
- NADPH + Hydroxypyruvate -> NADP+ + Glycerate in the chloroplast. D-glycerate:NADP+ 2-oxidoreductase (EC 1.1.1.79, 1.1.1.81), encoded by At1g17650. Imported from aragem model, gpr from Uniprot
- Serine + Indoleglycerol phosphate -> H2O, water + L-Tryptophan + 2 H+, proton + Glyceraldehyde 3-phosphate in the chloroplast. L-serine hydro-lyase [adding 1-C-(indol-3-yl)glycerol 3-phosphate; L-tryptophan and glyceraldehyde-3-phosphate-forming] (EC 4.2.1.20), encoded by (ATTul_0_3G49600 and (ATTul_0_4G34570 or ATTul_0_5G53290)) or (ATTul_0_3G49600 and (ATTul_0_4G34570 or ATTul_0_5G53290)).
- H2O, water + O-Phosphohomoserine -> Orthophosphate + L-Threonine in the chloroplast. O-phospho-L-homoserine phosphate-lyase (adding water;L-threonine-forming) (EC 4.2.3.1), encoded by ATTul_0_1G65390 or ATTul_0_4G37370.
- L-Threonine -> Ammonia + 2-Oxobutanoate in the chloroplast. L-threonine ammonia-lyase (2-oxobutanoate-forming) (EC 4.3.1.19), encoded by ATTul_0_3G18830.
- L-Threonine <-> Glycine + Acetaldehyde in the chloroplast. L-threonine acetaldehyde-lyase (glycine-forming) (EC 4.1.2.48, 4.1.2.5), encoded by Potri.013G046400 or Potri.019G018500. Evidence and GPR from Uniprot or BRENDA
- H2O, water + NADP+ + Betaine aldehyde -> NADPH + 2 H+, proton + Betaine in the chloroplast. p-cumic alcohol:NADP+ oxidoreductase (EC 1.2.1.8), encoded by At1g74920. Imported from aragem model, gpr from Uniprot
- Serine + Homocysteine <-> H2O, water + Cystathionine in the chloroplast. L-serine hydro-lyase (adding homocysteine; L-cystathionine-forming) (EC 4.2.1.22), encoded by GRMZM2G569855_T02.CDS or GRMZM2G155323_T02.CDS or GRMZM2G082185_T01.CDS or GRMZM2G569855_T01.CDS or GRMZM2G155323_T01.CDS. Evidence and GPR from Uniprot or BRENDA
- alpha-Ketoglutarate, 2-Oxoglutarate + O-Phosphoserine <-> Glutamate + 3-Phosphohydroxypyruvate in the chloroplast. 3-Phosphoserine:2-oxoglutarate aminotransferase (EC 2.6.1.52), encoded by ATTul_0_2G17810 or ATTul_0_4G43180.
- 2-Phosphoglycerate <-> 3-Phosphoglycerate in the chloroplast. D-phosphoglycerate 2,3-phosphomutase (EC 5.4.2.11, 5.4.2.12), encoded by ATTul_0_1G30610 or ATTul_0_1G70340.
- Adenosine 5-triphosphate + Homoserine -> Adenosine 5-diphosphate + H+, proton + O-Phosphohomoserine in the chloroplast. H-Ser kinase (EC 2.7.1.39), encoded by ATTul_0_2G17490.
- NAD+ + Choline -> NADH + H+, proton + Betaine aldehyde in the chloroplast. choline dehydrogenase (EC 1.1.1.1), no gene assigned. Imported from aragem model, gpr from Uniprot